AGORA2 Salmonella enterica subsp enterica serovar Enteritidis str 561362 1 1: Sulfur metabolism
Organism: Salmonella enterica subsp enterica serovar Enteritidis str 561362 1 1
6 reactions and 8 genes.

- Menaquinol 8 + Phosphoadenosine phosphosulfate -> 2 H+ + Menaquinone 8 + adenosine 3,5-bismonophosphate(4-) + Sulfite in the cytosol. Adenosine phosphosulfate reductase (Menaquinol) (EC 1.8.4.8), encoded by 984217.3.2356_12.peg.
- 5 H+ + 3 NADPH + Sulfite -> 3 H2O + Hydrogen sulfide + 3 NADP+ in the cytosol. sulfite reductase (NADPH2) (EC 1.8.1.2), encoded by 984217.3.2357_14.peg or 984217.3.2358_15.peg.
- hydrogen cyanide + thiosulfate(2-) <-> H+ + Sulfite + thiocyanate in the cytosol. Thiosulfate Sulfurtransferase (EC 2.8.1.1), encoded by SEEE6211_RS39305.
- ATP + GTP + H2O + sulfate -> 5-adenylyl sulfate(2-) + GDP + phosphate + Diphosphate in the cytosol. Sulfate adenyltransferase (EC 2.7.7.4), encoded by SEEE6211_RS35345 and SEEE6211_RS35350.
- H2O + Phosphoadenosine phosphosulfate + Reduced thioredoxin -> AMP + 2 H+ + phosphate + Sulfite + Oxidized thioredoxin in the cytosol. AMP,sulfite:thioredoxin-disulfide oxidoreductase(adenosine-5-phosphosulfate-forming) (EC 1.8.4.10), encoded by SEEE6211_RS35405 and unknown gene.
- H+ + NADPH + Oxidized thioredoxin <-> NADP+ + Reduced thioredoxin in the cytosol. Thioredoxin reductase (EC 1.8.1.9), encoded by SEEE6211_RS43240.